Chondroitin sulfate degradation in Homo sapiens
Subsystem of ecModel_batch (SysBioChalmers/EnzymeConstrained_humanModels), a genome-scale metabolic model of Homo sapiens. It holds 104 reactions and 13 genes.

1. HMR_7501
   chondroitin sulfate A (GalNAc4S-GlcA) proteoglycan + H2O -> [protein]-L-serine + chondroitin sulfate A (GalNAc4S-GlcA), free chain  (lysosome)

2. (No1)
   chondroitin sulfate A (GalNAc4S-GlcA), free chain [lysosome] + H2O [lysosome] + 3.0799e-06 prot_P15848 [extracellular] -> chondroitin sulfate A (GalNAc4S-GlcA), degradation product 1 [lysosome] + H+ [lysosome] + sulfate [lysosome]
   Genes: ARSB

3. (arm)
   chondroitin sulfate A (GalNAc4S-GlcA), degradation product 1 + H2O -> pmet_HMR_7504  (lysosome)
   Genes: HEXB or HEXD or HEXA

4. (No1)
   2.0032e-07 prot_P07686 [extracellular] + pmet_HMR_7504 [lysosome] -> chondroitin sulfate A (GalNAc4S-GlcA), degradation product 2 [lysosome] + N-acetylgalactosamine [lysosome]
   Genes: HEXB

5. (No1)
   chondroitin sulfate A (GalNAc4S-GlcA), degradation product 2 [lysosome] + H2O [lysosome] + 1.0064e-06 prot_P08236 [extracellular] -> chondroitin sulfate A (GalNAc4S-GlcA), degradation product 3 [lysosome] + glucuronate [lysosome]
   Genes: GUSB

6. (No1)
   chondroitin sulfate A (GalNAc4S-GlcA), degradation product 3 [lysosome] + H2O [lysosome] + 3.0799e-06 prot_P15848 [extracellular] -> chondroitin sulfate A (GalNAc4S-GlcA), degradation product 4 [lysosome] + H+ [lysosome] + sulfate [lysosome]
   Genes: ARSB

7. (arm)
   chondroitin sulfate A (GalNAc4S-GlcA), degradation product 4 + H2O -> pmet_HMR_7507  (lysosome)
   Genes: HEXB or HYAL2 or HEXD or HYAL3 or HEXA

8. (No1)
   2.0032e-07 prot_P07686 [extracellular] + pmet_HMR_7507 [lysosome] -> chondroitin sulfate A (GalNAc4S-GlcA), degradation product 5 [lysosome] + N-acetylgalactosamine [lysosome]
   Genes: HEXB

9. (No2)
   2.0966e-06 prot_Q12891 [extracellular] + pmet_HMR_7507 [lysosome] -> chondroitin sulfate A (GalNAc4S-GlcA), degradation product 5 [lysosome] + N-acetylgalactosamine [lysosome]
   Genes: HYAL2

10. (No3)
   2.0032e-07 prot_Q8WVB3 [extracellular] + pmet_HMR_7507 [lysosome] -> chondroitin sulfate A (GalNAc4S-GlcA), degradation product 5 [lysosome] + N-acetylgalactosamine [lysosome]
   Genes: HEXD

11. (No4)
   2.0966e-06 prot_O43820 [extracellular] + pmet_HMR_7507 [lysosome] -> chondroitin sulfate A (GalNAc4S-GlcA), degradation product 5 [lysosome] + N-acetylgalactosamine [lysosome]
   Genes: HYAL3

12. (No5)
   2.0032e-07 prot_P06865 [extracellular] + pmet_HMR_7507 [lysosome] -> chondroitin sulfate A (GalNAc4S-GlcA), degradation product 5 [lysosome] + N-acetylgalactosamine [lysosome]
   Genes: HEXA

13. (No2)
   2.0032e-07 prot_Q8WVB3 [extracellular] + pmet_HMR_7504 [lysosome] -> chondroitin sulfate A (GalNAc4S-GlcA), degradation product 2 [lysosome] + N-acetylgalactosamine [lysosome]
   Genes: HEXD

14. (No3)
   2.0032e-07 prot_P06865 [extracellular] + pmet_HMR_7504 [lysosome] -> chondroitin sulfate A (GalNAc4S-GlcA), degradation product 2 [lysosome] + N-acetylgalactosamine [lysosome]
   Genes: HEXA

15. (arm)
   chondroitin sulfate A (GalNAc4S-GlcA), free chain + 2 H2O -> pmet_HMR_7503  (lysosome)
   Genes: HEXB or HYAL2 or HEXD or HYAL3 or HEXA

16. (No1)
   2.0032e-07 prot_P07686 [extracellular] + pmet_HMR_7503 [lysosome] -> chondroitin sulfate A (GalNAc4S-GlcA), degradation product 2 [lysosome] + H+ [lysosome] + N-acetylgalactosamine [lysosome] + sulfate [lysosome]
   Genes: HEXB

17. (No2)
   pmet_HMR_7503 [lysosome] + 2.0966e-06 prot_Q12891 [extracellular] -> chondroitin sulfate A (GalNAc4S-GlcA), degradation product 2 [lysosome] + H+ [lysosome] + N-acetylgalactosamine [lysosome] + sulfate [lysosome]
   Genes: HYAL2

18. (No3)
   2.0032e-07 prot_Q8WVB3 [extracellular] + pmet_HMR_7503 [lysosome] -> chondroitin sulfate A (GalNAc4S-GlcA), degradation product 2 [lysosome] + H+ [lysosome] + N-acetylgalactosamine [lysosome] + sulfate [lysosome]
   Genes: HEXD

19. (No4)
   pmet_HMR_7503 [lysosome] + 2.0966e-06 prot_O43820 [extracellular] -> chondroitin sulfate A (GalNAc4S-GlcA), degradation product 2 [lysosome] + H+ [lysosome] + N-acetylgalactosamine [lysosome] + sulfate [lysosome]
   Genes: HYAL3

20. (No5)
   2.0032e-07 prot_P06865 [extracellular] + pmet_HMR_7503 [lysosome] -> chondroitin sulfate A (GalNAc4S-GlcA), degradation product 2 [lysosome] + H+ [lysosome] + N-acetylgalactosamine [lysosome] + sulfate [lysosome]
   Genes: HEXA

21. HMR_7513
   chondroitin sulfate B - dermatan sulfate (IdoA2S-GalNAc4S) proteoglycan + H2O -> [protein]-L-serine + chondroitin sulfate B - dermatan sulfate (IdoA2S-GalNAc4S), free chain  (lysosome)

22. (No1)
   chondroitin sulfate B - dermatan sulfate (IdoA2S-GalNAc4S), free chain [lysosome] + H2O [lysosome] + 3.0799e-06 prot_P15848 [extracellular] -> chondroitin sulfate B - dermatan sulfate (IdoA2S-GalNAc4S), degradation product 1 [lysosome] + H+ [lysosome] + sulfate [lysosome]
   Genes: ARSB

23. (arm)
   chondroitin sulfate B - dermatan sulfate (IdoA2S-GalNAc4S), degradation product 1 + H2O -> pmet_HMR_7516  (lysosome)
   Genes: HEXB or HEXD or HEXA

24. (No1)
   2.0032e-07 prot_P07686 [extracellular] + pmet_HMR_7516 [lysosome] -> chondroitin sulfate B - dermatan sulfate (IdoA2S-GalNAc4S), degradation product 2 [lysosome] + N-acetylgalactosamine [lysosome]
   Genes: HEXB

25. (No1)
   chondroitin sulfate B - dermatan sulfate (IdoA2S-GalNAc4S), degradation product 2 [lysosome] + H2O [lysosome] + 1.2569e-06 prot_P22304 [extracellular] -> chondroitin sulfate B - dermatan sulfate (IdoA2S-GalNAc4S), degradation product 3 [lysosome] + H+ [lysosome] + sulfate [lysosome]
   Genes: IDS

26. (No1)
   chondroitin sulfate B - dermatan sulfate (IdoA2S-GalNAc4S), degradation product 3 [lysosome] + H2O [lysosome] + 0.00033467 prot_P35475 [extracellular] -> chondroitin sulfate A (GalNAc4S-GlcA), degradation product 3 [lysosome] + L-iduronic acid [lysosome]
   Genes: IDUA

27. (No2)
   2.0032e-07 prot_Q8WVB3 [extracellular] + pmet_HMR_7516 [lysosome] -> chondroitin sulfate B - dermatan sulfate (IdoA2S-GalNAc4S), degradation product 2 [lysosome] + N-acetylgalactosamine [lysosome]
   Genes: HEXD

28. (No3)
   2.0032e-07 prot_P06865 [extracellular] + pmet_HMR_7516 [lysosome] -> chondroitin sulfate B - dermatan sulfate (IdoA2S-GalNAc4S), degradation product 2 [lysosome] + N-acetylgalactosamine [lysosome]
   Genes: HEXA

29. (arm)
   chondroitin sulfate B - dermatan sulfate (IdoA2S-GalNAc4S), free chain + 2 H2O -> pmet_HMR_7515  (lysosome)
   Genes: HEXB or HYAL2 or HEXD or HYAL3 or HEXA

30. (No1)
   2.0032e-07 prot_P07686 [extracellular] + pmet_HMR_7515 [lysosome] -> chondroitin sulfate B - dermatan sulfate (IdoA2S-GalNAc4S), degradation product 2 [lysosome] + H+ [lysosome] + N-acetylgalactosamine [lysosome] + sulfate [lysosome]
   Genes: HEXB

31. (No2)
   2.0966e-06 prot_Q12891 [extracellular] + pmet_HMR_7515 [lysosome] -> chondroitin sulfate B - dermatan sulfate (IdoA2S-GalNAc4S), degradation product 2 [lysosome] + H+ [lysosome] + N-acetylgalactosamine [lysosome] + sulfate [lysosome]
   Genes: HYAL2

32. (No3)
   2.0032e-07 prot_Q8WVB3 [extracellular] + pmet_HMR_7515 [lysosome] -> chondroitin sulfate B - dermatan sulfate (IdoA2S-GalNAc4S), degradation product 2 [lysosome] + H+ [lysosome] + N-acetylgalactosamine [lysosome] + sulfate [lysosome]
   Genes: HEXD

33. (No4)
   2.0966e-06 prot_O43820 [extracellular] + pmet_HMR_7515 [lysosome] -> chondroitin sulfate B - dermatan sulfate (IdoA2S-GalNAc4S), degradation product 2 [lysosome] + H+ [lysosome] + N-acetylgalactosamine [lysosome] + sulfate [lysosome]
   Genes: HYAL3

34. (No5)
   2.0032e-07 prot_P06865 [extracellular] + pmet_HMR_7515 [lysosome] -> chondroitin sulfate B - dermatan sulfate (IdoA2S-GalNAc4S), degradation product 2 [lysosome] + H+ [lysosome] + N-acetylgalactosamine [lysosome] + sulfate [lysosome]
   Genes: HEXA

35. HMR_7525
   chondroitin sulfate C (GalNAc6S-GlcA) proteoglycan + H2O -> [protein]-L-serine + chondroitin sulfate C (GalNAc6S-GlcA), free chain  (lysosome)

36. (No1)
   chondroitin sulfate C (GalNAc6S-GlcA), free chain [lysosome] + H2O [lysosome] + 1.5632e-07 prot_P16278 [extracellular] + 1.5632e-07 prot_P10619 [extracellular] + 1.5632e-07 prot_Q99519 [extracellular] + 1.5632e-07 prot_P34059 [extracellular] -> chondroitin sulfate C (GalNAc6S-GlcA), degradation product 1 [lysosome] + H+ [lysosome] + sulfate [lysosome]
   Genes: CTSA and GALNS and GLB1 and NEU1

37. (arm)
   chondroitin sulfate C (GalNAc6S-GlcA), degradation product 1 + H2O -> pmet_HMR_7528  (lysosome)
   Genes: HEXB or HEXD or HEXA

38. (No1)
   2.0032e-07 prot_P07686 [extracellular] + pmet_HMR_7528 [lysosome] -> chondroitin sulfate C (GalNAc6S-GlcA), degradation product 2 [lysosome] + N-acetylgalactosamine [lysosome]
   Genes: HEXB

39. (No1)
   chondroitin sulfate C (GalNAc6S-GlcA), degradation product 2 [lysosome] + H2O [lysosome] + 1.0064e-06 prot_P08236 [extracellular] -> chondroitin sulfate C (GalNAc6S-GlcA), degradation product 3 [lysosome] + glucuronate [lysosome]
   Genes: GUSB

40. (No1)
   chondroitin sulfate C (GalNAc6S-GlcA), degradation product 3 [lysosome] + H2O [lysosome] + 1.5632e-07 prot_P16278 [extracellular] + 1.5632e-07 prot_P10619 [extracellular] + 1.5632e-07 prot_Q99519 [extracellular] + 1.5632e-07 prot_P34059 [extracellular] -> chondroitin sulfate C (GalNAc6S-GlcA), degradation product 4 [lysosome] + H+ [lysosome] + sulfate [lysosome]
   Genes: CTSA and GALNS and GLB1 and NEU1

41. (arm)
   chondroitin sulfate C (GalNAc6S-GlcA), degradation product 4 + H2O -> pmet_HMR_7532  (lysosome)
   Genes: HEXB or HEXD or HEXA

42. (No1)
   2.0032e-07 prot_P07686 [extracellular] + pmet_HMR_7532 [lysosome] -> chondroitin sulfate C (GalNAc6S-GlcA), degradation product 5 [lysosome] + N-acetylgalactosamine [lysosome]
   Genes: HEXB

43. (No2)
   2.0032e-07 prot_Q8WVB3 [extracellular] + pmet_HMR_7532 [lysosome] -> chondroitin sulfate C (GalNAc6S-GlcA), degradation product 5 [lysosome] + N-acetylgalactosamine [lysosome]
   Genes: HEXD

44. (No3)
   2.0032e-07 prot_P06865 [extracellular] + pmet_HMR_7532 [lysosome] -> chondroitin sulfate C (GalNAc6S-GlcA), degradation product 5 [lysosome] + N-acetylgalactosamine [lysosome]
   Genes: HEXA

45. (arm)
   chondroitin sulfate C (GalNAc6S-GlcA), degradation product 3 + 2 H2O -> pmet_HMR_7531  (lysosome)
   Genes: HEXB or HEXD or HEXA

46. (No1)
   2.0032e-07 prot_P07686 [extracellular] + pmet_HMR_7531 [lysosome] -> chondroitin sulfate C (GalNAc6S-GlcA), degradation product 5 [lysosome] + H+ [lysosome] + N-acetylgalactosamine [lysosome] + sulfate [lysosome]
   Genes: HEXB

47. (No2)
   2.0032e-07 prot_Q8WVB3 [extracellular] + pmet_HMR_7531 [lysosome] -> chondroitin sulfate C (GalNAc6S-GlcA), degradation product 5 [lysosome] + H+ [lysosome] + N-acetylgalactosamine [lysosome] + sulfate [lysosome]
   Genes: HEXD

48. (No3)
   2.0032e-07 prot_P06865 [extracellular] + pmet_HMR_7531 [lysosome] -> chondroitin sulfate C (GalNAc6S-GlcA), degradation product 5 [lysosome] + H+ [lysosome] + N-acetylgalactosamine [lysosome] + sulfate [lysosome]
   Genes: HEXA

49. (No2)
   2.0032e-07 prot_Q8WVB3 [extracellular] + pmet_HMR_7528 [lysosome] -> chondroitin sulfate C (GalNAc6S-GlcA), degradation product 2 [lysosome] + N-acetylgalactosamine [lysosome]
   Genes: HEXD

50. (No3)
   2.0032e-07 prot_P06865 [extracellular] + pmet_HMR_7528 [lysosome] -> chondroitin sulfate C (GalNAc6S-GlcA), degradation product 2 [lysosome] + N-acetylgalactosamine [lysosome]
   Genes: HEXA

51. (arm)
   chondroitin sulfate C (GalNAc6S-GlcA), free chain + 2 H2O -> pmet_HMR_7527  (lysosome)
   Genes: HEXB or HEXD or HEXA

52. (No1)
   2.0032e-07 prot_P07686 [extracellular] + pmet_HMR_7527 [lysosome] -> chondroitin sulfate C (GalNAc6S-GlcA), degradation product 2 [lysosome] + H+ [lysosome] + N-acetylgalactosamine [lysosome] + sulfate [lysosome]
   Genes: HEXB

53. (No2)
   2.0032e-07 prot_Q8WVB3 [extracellular] + pmet_HMR_7527 [lysosome] -> chondroitin sulfate C (GalNAc6S-GlcA), degradation product 2 [lysosome] + H+ [lysosome] + N-acetylgalactosamine [lysosome] + sulfate [lysosome]
   Genes: HEXD

54. (No3)
   2.0032e-07 prot_P06865 [extracellular] + pmet_HMR_7527 [lysosome] -> chondroitin sulfate C (GalNAc6S-GlcA), degradation product 2 [lysosome] + H+ [lysosome] + N-acetylgalactosamine [lysosome] + sulfate [lysosome]
   Genes: HEXA

55. HMR_7541
   chondroitin sulfate D (GlcNAc6S-GlcA2S) proteoglycan + H2O -> [protein]-L-serine + chondroitin sulfate D (GlcNAc6S-GlcA2S), free chain  (lysosome)

56. (No1)
   chondroitin sulfate D (GlcNAc6S-GlcA2S), free chain [lysosome] + H2O [lysosome] + 1.5632e-07 prot_P16278 [extracellular] + 1.5632e-07 prot_P10619 [extracellular] + 1.5632e-07 prot_Q99519 [extracellular] + 1.5632e-07 prot_P34059 [extracellular] -> chondroitin sulfate D (GlcNAc6S-GlcA2S), degradation product 1 [lysosome] + H+ [lysosome] + sulfate [lysosome]
   Genes: CTSA and GALNS and GLB1 and NEU1

57. (arm)
   chondroitin sulfate D (GlcNAc6S-GlcA2S), degradation product 1 + H2O -> pmet_HMR_7544  (lysosome)
   Genes: HEXB or HEXD or HEXA

58. (No1)
   2.0032e-07 prot_P07686 [extracellular] + pmet_HMR_7544 [lysosome] -> chondroitin sulfate D (GlcNAc6S-GlcA2S), degradation product 2 [lysosome] + N-acetylgalactosamine [lysosome]
   Genes: HEXB

59. HMR_7545
   chondroitin sulfate D (GlcNAc6S-GlcA2S), degradation product 2 + H2O -> chondroitin sulfate D (GlcNAc6S-GlcA2S), degradation product 3 + H+ + sulfate  (lysosome)

60. (No1)
   chondroitin sulfate D (GlcNAc6S-GlcA2S), degradation product 3 [lysosome] + H2O [lysosome] + 1.0064e-06 prot_P08236 [extracellular] -> chondroitin sulfate D (GlcNAc6S-GlcA2S), degradation product 4 [lysosome] + glucuronate [lysosome]
   Genes: GUSB

61. (No1)
   chondroitin sulfate D (GlcNAc6S-GlcA2S), degradation product 4 [lysosome] + H2O [lysosome] + 1.5632e-07 prot_P16278 [extracellular] + 1.5632e-07 prot_P10619 [extracellular] + 1.5632e-07 prot_Q99519 [extracellular] + 1.5632e-07 prot_P34059 [extracellular] -> chondroitin sulfate D (GlcNAc6S-GlcA2S), degradation product 5 [lysosome] + H+ [lysosome] + sulfate [lysosome]
   Genes: CTSA and GALNS and GLB1 and NEU1

62. (arm)
   chondroitin sulfate D (GlcNAc6S-GlcA2S), degradation product 5 + H2O -> pmet_HMR_7549  (lysosome)
   Genes: HEXB or HEXD or HEXA

63. (No1)
   2.0032e-07 prot_P07686 [extracellular] + pmet_HMR_7549 [lysosome] -> chondroitin sulfate D (GlcNAc6S-GlcA2S), degradation product 6 [lysosome] + N-acetylgalactosamine [lysosome]
   Genes: HEXB

64. (No2)
   2.0032e-07 prot_Q8WVB3 [extracellular] + pmet_HMR_7549 [lysosome] -> chondroitin sulfate D (GlcNAc6S-GlcA2S), degradation product 6 [lysosome] + N-acetylgalactosamine [lysosome]
   Genes: HEXD

65. (No3)
   2.0032e-07 prot_P06865 [extracellular] + pmet_HMR_7549 [lysosome] -> chondroitin sulfate D (GlcNAc6S-GlcA2S), degradation product 6 [lysosome] + N-acetylgalactosamine [lysosome]
   Genes: HEXA

66. (arm)
   chondroitin sulfate D (GlcNAc6S-GlcA2S), degradation product 4 + 2 H2O -> pmet_HMR_7548  (lysosome)
   Genes: HEXB or HEXD or HEXA

67. (No1)
   2.0032e-07 prot_P07686 [extracellular] + pmet_HMR_7548 [lysosome] -> chondroitin sulfate D (GlcNAc6S-GlcA2S), degradation product 6 [lysosome] + H+ [lysosome] + N-acetylgalactosamine [lysosome] + sulfate [lysosome]
   Genes: HEXB

68. (No2)
   2.0032e-07 prot_Q8WVB3 [extracellular] + pmet_HMR_7548 [lysosome] -> chondroitin sulfate D (GlcNAc6S-GlcA2S), degradation product 6 [lysosome] + H+ [lysosome] + N-acetylgalactosamine [lysosome] + sulfate [lysosome]
   Genes: HEXD

69. (No3)
   2.0032e-07 prot_P06865 [extracellular] + pmet_HMR_7548 [lysosome] -> chondroitin sulfate D (GlcNAc6S-GlcA2S), degradation product 6 [lysosome] + H+ [lysosome] + N-acetylgalactosamine [lysosome] + sulfate [lysosome]
   Genes: HEXA

70. (No2)
   2.0032e-07 prot_Q8WVB3 [extracellular] + pmet_HMR_7544 [lysosome] -> chondroitin sulfate D (GlcNAc6S-GlcA2S), degradation product 2 [lysosome] + N-acetylgalactosamine [lysosome]
   Genes: HEXD

71. (No3)
   2.0032e-07 prot_P06865 [extracellular] + pmet_HMR_7544 [lysosome] -> chondroitin sulfate D (GlcNAc6S-GlcA2S), degradation product 2 [lysosome] + N-acetylgalactosamine [lysosome]
   Genes: HEXA

72. (arm)
   chondroitin sulfate D (GlcNAc6S-GlcA2S), free chain + 2 H2O -> pmet_HMR_7543  (lysosome)
   Genes: HEXB or HEXD or HEXA

73. (No1)
   2.0032e-07 prot_P07686 [extracellular] + pmet_HMR_7543 [lysosome] -> chondroitin sulfate D (GlcNAc6S-GlcA2S), degradation product 2 [lysosome] + H+ [lysosome] + N-acetylgalactosamine [lysosome] + sulfate [lysosome]
   Genes: HEXB

74. (No2)
   2.0032e-07 prot_Q8WVB3 [extracellular] + pmet_HMR_7543 [lysosome] -> chondroitin sulfate D (GlcNAc6S-GlcA2S), degradation product 2 [lysosome] + H+ [lysosome] + N-acetylgalactosamine [lysosome] + sulfate [lysosome]
   Genes: HEXD

75. (No3)
   2.0032e-07 prot_P06865 [extracellular] + pmet_HMR_7543 [lysosome] -> chondroitin sulfate D (GlcNAc6S-GlcA2S), degradation product 2 [lysosome] + H+ [lysosome] + N-acetylgalactosamine [lysosome] + sulfate [lysosome]
   Genes: HEXA

76. HMR_7557
   chondroitin sulfate E (GalNAc4,6diS-GlcA) proteoglycan + H2O -> [protein]-L-serine + chondroitin sulfate E (GalNAc4,6diS-GlcA), free chain  (lysosome)

77. (No1)
   chondroitin sulfate E (GalNAc4,6diS-GlcA), free chain [lysosome] + H2O [lysosome] + 3.0799e-06 prot_P15848 [extracellular] -> chondroitin sulfate E (GalNAc4,6diS-GlcA), degradation product 1 [lysosome] + H+ [lysosome] + sulfate [lysosome]
   Genes: ARSB

78. (No1)
   chondroitin sulfate E (GalNAc4,6diS-GlcA), degradation product 1 [lysosome] + H2O [lysosome] + 1.5632e-07 prot_P16278 [extracellular] + 1.5632e-07 prot_P10619 [extracellular] + 1.5632e-07 prot_Q99519 [extracellular] + 1.5632e-07 prot_P34059 [extracellular] -> chondroitin sulfate E (GalNAc4,6diS-GlcA), degradation product 2 [lysosome] + H+ [lysosome] + sulfate [lysosome]
   Genes: CTSA and GALNS and GLB1 and NEU1

79. (arm)
   chondroitin sulfate E (GalNAc4,6diS-GlcA), degradation product 2 + H2O -> pmet_HMR_7561  (lysosome)
   Genes: HEXB or HEXD or HEXA

80. (No1)
   2.0032e-07 prot_P07686 [extracellular] + pmet_HMR_7561 [lysosome] -> chondroitin sulfate E (GalNAc4,6diS-GlcA), degradation product 3 [lysosome] + N-acetylgalactosamine [lysosome]
   Genes: HEXB

81. (No1)
   chondroitin sulfate E (GalNAc4,6diS-GlcA), degradation product 3 [lysosome] + H2O [lysosome] + 1.0064e-06 prot_P08236 [extracellular] -> chondroitin sulfate E (GalNAc4,6diS-GlcA), degradation product 4 [lysosome] + glucuronate [lysosome]
   Genes: GUSB

82. (arm)
   chondroitin sulfate E (GalNAc4,6diS-GlcA), degradation product 4 + 3 H2O -> pmet_HMR_7563  (lysosome)
   Genes: HEXB or HEXD or HEXA

83. (No1)
   2.0032e-07 prot_P07686 [extracellular] + pmet_HMR_7563 [lysosome] -> chondroitin sulfate E (GalNAc4,6diS-GlcA), degradation product 7 [lysosome] + 2 H+ [lysosome] + N-acetylgalactosamine [lysosome] + 2 sulfate [lysosome]
   Genes: HEXB

84. (No2)
   2.0032e-07 prot_Q8WVB3 [extracellular] + pmet_HMR_7563 [lysosome] -> chondroitin sulfate E (GalNAc4,6diS-GlcA), degradation product 7 [lysosome] + 2 H+ [lysosome] + N-acetylgalactosamine [lysosome] + 2 sulfate [lysosome]
   Genes: HEXD

85. (No3)
   2.0032e-07 prot_P06865 [extracellular] + pmet_HMR_7563 [lysosome] -> chondroitin sulfate E (GalNAc4,6diS-GlcA), degradation product 7 [lysosome] + 2 H+ [lysosome] + N-acetylgalactosamine [lysosome] + 2 sulfate [lysosome]
   Genes: HEXA

86. (No1)
   chondroitin sulfate E (GalNAc4,6diS-GlcA), degradation product 4 [lysosome] + H2O [lysosome] + 3.0799e-06 prot_P15848 [extracellular] -> chondroitin sulfate E (GalNAc4,6diS-GlcA), degradation product 5 [lysosome] + H+ [lysosome] + sulfate [lysosome]
   Genes: ARSB

87. (arm)
   chondroitin sulfate E (GalNAc4,6diS-GlcA), degradation product 5 + H2O -> pmet_HMR_7565  (lysosome)
   Genes: CTSA or HYAL2 or GALNS or GLB1 or HYAL3

88. (No1)
   1.5632e-07 prot_P10619 [extracellular] + pmet_HMR_7565 [lysosome] -> chondroitin sulfate E (GalNAc4,6diS-GlcA), degradation product 6 [lysosome] + H+ [lysosome] + sulfate [lysosome]
   Genes: CTSA

89. (arm)
   chondroitin sulfate E (GalNAc4,6diS-GlcA), degradation product 6 + H2O -> pmet_HMR_7566  (lysosome)
   Genes: HEXB or HEXD or HEXA

90. (No1)
   2.0032e-07 prot_P07686 [extracellular] + pmet_HMR_7566 [lysosome] -> chondroitin sulfate E (GalNAc4,6diS-GlcA), degradation product 7 [lysosome] + N-acetylgalactosamine [lysosome]
   Genes: HEXB

91. (No2)
   2.0032e-07 prot_Q8WVB3 [extracellular] + pmet_HMR_7566 [lysosome] -> chondroitin sulfate E (GalNAc4,6diS-GlcA), degradation product 7 [lysosome] + N-acetylgalactosamine [lysosome]
   Genes: HEXD

92. (No3)
   2.0032e-07 prot_P06865 [extracellular] + pmet_HMR_7566 [lysosome] -> chondroitin sulfate E (GalNAc4,6diS-GlcA), degradation product 7 [lysosome] + N-acetylgalactosamine [lysosome]
   Genes: HEXA

93. (No2)
   2.0966e-06 prot_Q12891 [extracellular] + pmet_HMR_7565 [lysosome] -> chondroitin sulfate E (GalNAc4,6diS-GlcA), degradation product 6 [lysosome] + H+ [lysosome] + sulfate [lysosome]
   Genes: HYAL2

94. (No3)
   5.1824e-05 prot_P34059 [extracellular] + pmet_HMR_7565 [lysosome] -> chondroitin sulfate E (GalNAc4,6diS-GlcA), degradation product 6 [lysosome] + H+ [lysosome] + sulfate [lysosome]
   Genes: GALNS

95. (No4)
   1.9069e-06 prot_P16278 [extracellular] + pmet_HMR_7565 [lysosome] -> chondroitin sulfate E (GalNAc4,6diS-GlcA), degradation product 6 [lysosome] + H+ [lysosome] + sulfate [lysosome]
   Genes: GLB1

96. (No5)
   2.0966e-06 prot_O43820 [extracellular] + pmet_HMR_7565 [lysosome] -> chondroitin sulfate E (GalNAc4,6diS-GlcA), degradation product 6 [lysosome] + H+ [lysosome] + sulfate [lysosome]
   Genes: HYAL3

97. (No2)
   2.0032e-07 prot_Q8WVB3 [extracellular] + pmet_HMR_7561 [lysosome] -> chondroitin sulfate E (GalNAc4,6diS-GlcA), degradation product 3 [lysosome] + N-acetylgalactosamine [lysosome]
   Genes: HEXD

98. (No3)
   2.0032e-07 prot_P06865 [extracellular] + pmet_HMR_7561 [lysosome] -> chondroitin sulfate E (GalNAc4,6diS-GlcA), degradation product 3 [lysosome] + N-acetylgalactosamine [lysosome]
   Genes: HEXA

99. (arm)
   chondroitin sulfate E (GalNAc4,6diS-GlcA), free chain + 3 H2O -> pmet_HMR_7559  (lysosome)
   Genes: HEXB or HYAL2 or HEXD or HYAL3 or HEXA

100. (No1)
   2.0032e-07 prot_P07686 [extracellular] + pmet_HMR_7559 [lysosome] -> chondroitin sulfate E (GalNAc4,6diS-GlcA), degradation product 3 [lysosome] + 2 H+ [lysosome] + N-acetylgalactosamine [lysosome] + 2 sulfate [lysosome]
   Genes: HEXB

101. (No2)
   2.0966e-06 prot_Q12891 [extracellular] + pmet_HMR_7559 [lysosome] -> chondroitin sulfate E (GalNAc4,6diS-GlcA), degradation product 3 [lysosome] + 2 H+ [lysosome] + N-acetylgalactosamine [lysosome] + 2 sulfate [lysosome]
   Genes: HYAL2

102. (No3)
   2.0032e-07 prot_Q8WVB3 [extracellular] + pmet_HMR_7559 [lysosome] -> chondroitin sulfate E (GalNAc4,6diS-GlcA), degradation product 3 [lysosome] + 2 H+ [lysosome] + N-acetylgalactosamine [lysosome] + 2 sulfate [lysosome]
   Genes: HEXD

103. (No4)
   2.0966e-06 prot_O43820 [extracellular] + pmet_HMR_7559 [lysosome] -> chondroitin sulfate E (GalNAc4,6diS-GlcA), degradation product 3 [lysosome] + 2 H+ [lysosome] + N-acetylgalactosamine [lysosome] + 2 sulfate [lysosome]
   Genes: HYAL3

104. (No5)
   2.0032e-07 prot_P06865 [extracellular] + pmet_HMR_7559 [lysosome] -> chondroitin sulfate E (GalNAc4,6diS-GlcA), degradation product 3 [lysosome] + 2 H+ [lysosome] + N-acetylgalactosamine [lysosome] + 2 sulfate [lysosome]
   Genes: HEXA

Genes: ARSB, HEXB, HYAL2, HEXD, HYAL3, HEXA, GUSB, IDS, IDUA, CTSA, GALNS, GLB1, NEU1